output_pathwaytools_IAI1 (PaulineGHG/aucomana): glycolate and glyoxylate degradation I
Organism: an organism or community that the file does not name
4 reactions and 6 genes.

reaction | equation | compartment | EC | gene rule | PMID
glycerate kinase II | D-glycerate + ATP -> H+ + 2-phospho-D-glycerate + ADP | cytosol | - | (ECIAI1_3272) or (ECIAI1_0516) | -
glycolate oxidase | an oxidized unknown electron carrier + glycolate -> a reduced unknown two electron carrier + glyoxylate | cytosol | - | (ECIAI1_3121) or (ECIAI1_3119) | -
glyoxylate carboligase | H+ + 2 glyoxylate -> CO2 + tartronate semialdehyde | cytosol | - | ECIAI1_0510 | -
tartronate semialdehyde reductase | D-glycerate + NAD+ <-> H+ + tartronate semialdehyde + NADH | cytosol | - | ECIAI1_3273 | -

Genes: ECIAI1_3272, ECIAI1_0516, ECIAI1_3121, ECIAI1_3119, ECIAI1_0510, ECIAI1_3273